Vitamin B2 metabolism in Eggerthella lenta
Subsystem of Eggerthella_lenta_DSM15644 (turnbaughlab/2022_Elenta_metabolicReconstructions), a genome-scale metabolic model of Eggerthella lenta. It holds 5 reactions and 10 genes.

reaction | equation | compartment | EC | gene rule | PMID
flavin reductase (NAD) | H+ + NADH + Riboflavin => NAD+ + Reduced riboflavin | cytosol | 1.5.1.36, 1.5.1.41 | Eggerthella_lenta_DSM15644.CDS.2270_CDS or Eggerthella_lenta_DSM15644.CDS.2270 | -
GTP diphosphokinase | ATP + GTP => AMP + Guanosine 3-diphosphate 5-triphosphate + H+ | cytosol | 2.7.6.5 | (Eggerthella_lenta_DSM15644.CDS.2871_CDS or Eggerthella_lenta_DSM15644.CDS.2871) or (Eggerthella_lenta_DSM15644.CDS.2038 or Eggerthella_lenta_DSM15644.CDS.2038_CDS) | -
5-Nucleotidase (dTMP) | H2O + NMN => phosphate + N-Ribosylnicotinamide | cytosol | 3.1.3.35, 3.1.3.5, 3.1.3.89 | Eggerthella_lenta_DSM15644.CDS.2010 or Eggerthella_lenta_DSM15644.CDS.2010_CDS | -
Riboflavin Kinase | ATP + Riboflavin => ADP + FMN + H+ | cytosol | 2.7.1.26 | (Eggerthella_lenta_DSM15644.CDS.2431 or Eggerthella_lenta_DSM15644.CDS.2431_CDS) and (Eggerthella_lenta_DSM15644.CDS.2431 or Eggerthella_lenta_DSM15644.CDS.2431_CDS) | -
FMN Adenylyltransferase | ATP + FMN + H+ => FAD + Diphosphate | cytosol | 2.7.7.2 | (Eggerthella_lenta_DSM15644.CDS.2431_CDS or Eggerthella_lenta_DSM15644.CDS.2431) and (Eggerthella_lenta_DSM15644.CDS.2431 or Eggerthella_lenta_DSM15644.CDS.2431_CDS) | -

Genes: Eggerthella_lenta_DSM15644.CDS.2270_CDS, Eggerthella_lenta_DSM15644.CDS.2270, Eggerthella_lenta_DSM15644.CDS.2431_CDS, Eggerthella_lenta_DSM15644.CDS.2431, Eggerthella_lenta_DSM15644.CDS.2871_CDS, Eggerthella_lenta_DSM15644.CDS.2871, Eggerthella_lenta_DSM15644.CDS.2038, Eggerthella_lenta_DSM15644.CDS.2038_CDS, Eggerthella_lenta_DSM15644.CDS.2010, Eggerthella_lenta_DSM15644.CDS.2010_CDS